Protein modification in Ralstonia pseudosolanacearum GMI1000
Subsystem of Ralstonia solanacearum GMI1000 iRP1476 (SysBioInra/RBApy), a genome-scale metabolic model of Ralstonia pseudosolanacearum GMI1000. It holds 3 reactions and 2 genes.

- Applipoprotein + Phosphatidylglycerol dihexadecanoyl n C16 0 → lipoprotein + 2 Acyl sn glycero 3 phosphoglycerol n C16 0 in the periplasm. apolipoprotein N acyltransferase phosphatidylglycerol periplasm (EC 2.3.1.-), encoded by RSc0527.
- Formyl L methionyl peptide + H2O → proton H + Formate + L methionyl peptide in the cytoplasm. formylmethionine deformylase (EC 3.5.1.88), encoded by RSc0070.
- Applipoprotein + phosphatidylethanolamine dihexadecanoyl n C16 0 → 2 Acyl sn glycero 3 phosphoethanolamine n C16 0 + lipoprotein in the periplasm. apolipoprotein N acyltransferase phosphatidylethanolamine periplasm (EC 2.3.1.-), encoded by RSc0527.